Reactions with no subsystem in an organism or community that the file does not name (part 53 of 167)
Subsystem of consensus_com (YunliEricHsieh/IMIC), a genome-scale metabolic model of an organism or community that the file does not name. It holds 47517 reactions and 12005 genes.

- MNXM735438 + MNXM4986 => 2 MNXM1 + MNXM5463 in the cytosol_4. MNXR111693_c4, encoded by HLX46_RS12570.
- MNXM735438 + MNXM4363 => 2 MNXM1 + MNXM6796 in the cytosol_4. MNXR111694_c4, encoded by HLX46_RS12570.
- MNXM735438 + MNXM1106160 => MNXM732620 + MNXM1104633 in the cytosol_4. MNXR152839_c4, no gene assigned.
- H2O + MNXM1104633 => MNXM1106166 in the cytosol_4. MNXR192055_c4_r, encoded by HLX46_RS01230 or HLX46_RS01240 or HLX46_RS11430.
- MNXM1106166 => H2O + MNXM1104633 in the cytosol_4. MNXR192055_c4, encoded by HLX46_RS01230 or HLX46_RS01240 or HLX46_RS11430.
- MNXM735438 + MNXM1104283 => MNXM732620 + MNXM1104173 in the cytosol_4. MNXR152835_c4, no gene assigned.
- MNXM735438 + MNXM778 => MNXM1 + MNXM732620 + MNXM731588 in the cytosol_4. MNXR147767_c4, encoded by HLX46_RS07160.
- H2O + 2 MNXM735438 + MNXM90 => MNXM1 + 2 MNXM732620 + MNXM289 in the cytosol_4. MNXR111780_c4, encoded by HLX46_RS01205 or HLX46_RS13445.
- H2O + MNXM735438 + MNXM7300 => MNXM729302 + MNXM732620 + MNXM3565 in the cytosol_4. MNXR97217_c4, encoded by HLX46_RS00205 or HLX46_RS01235 or HLX46_RS01205 or HLX46_RS01470 or HLX46_RS01905 or HLX46_RS02135 or HLX46_RS03340 or HLX46_RS03370 or HLX46_RS03495 or HLX46_RS03685 or HLX46_RS03735 or HLX46_RS03775 or HLX46_RS04145 or HLX46_RS04150 or HLX46_RS04715 or HLX46_RS05200 or HLX46_RS05385 or HLX46_RS05620 or HLX46_RS05910 or HLX46_RS06110 or HLX46_RS08450 or HLX46_RS08810 or HLX46_RS08905 or HLX46_RS08920 or HLX46_RS11115 or HLX46_RS12495 or HLX46_RS12755 or HLX46_RS12930 or HLX46_RS13215 or HLX46_RS13285 or HLX46_RS14420 and HLX46_RS01115 and HLX46_RS05350 or HLX46_RS13910 and HLX46_RS07660 and HLX46_RS09090 and HLX46_RS11385 or HLX46_RS08355.
- 4 MNXM735438 + 2 MNXM734792 => 2 MNXM1 + 2 MNXM732620 + 2 MNXM1107908 + MNXM7176 in the cytosol_4. MNXR191237_c4, encoded by HLX46_RS12320.
- H2O + MNXM735438 + MNXM146538 => MNXM732620 + MNXM3565 + MNXM796 in the cytosol_4. MNXR111897_c4, encoded by HLX46_RS00205 or HLX46_RS01235 or HLX46_RS01205 or HLX46_RS01470 or HLX46_RS01905 or HLX46_RS02135 or HLX46_RS03340 or HLX46_RS03370 or HLX46_RS03495 or HLX46_RS03685 or HLX46_RS03735 or HLX46_RS03775 or HLX46_RS04145 or HLX46_RS04150 or HLX46_RS04715 or HLX46_RS05200 or HLX46_RS05385 or HLX46_RS05620 or HLX46_RS05910 or HLX46_RS06110 or HLX46_RS08450 or HLX46_RS08810 or HLX46_RS08905 or HLX46_RS08920 or HLX46_RS11115 or HLX46_RS12495 or HLX46_RS12755 or HLX46_RS12930 or HLX46_RS13215 or HLX46_RS13285 or HLX46_RS14420 and HLX46_RS01115 and HLX46_RS05350 or HLX46_RS13910 and HLX46_RS07660 and HLX46_RS09090 and HLX46_RS11385 or HLX46_RS08355.
- H2O + MNXM735438 + MNXM5122 => MNXM732620 + MNXM255 + MNXM3565 in the cytosol_4. MNXR111898_c4, encoded by HLX46_RS00205 or HLX46_RS01235 or HLX46_RS01205 or HLX46_RS01470 or HLX46_RS01905 or HLX46_RS02135 or HLX46_RS03340 or HLX46_RS03370 or HLX46_RS03495 or HLX46_RS03685 or HLX46_RS03735 or HLX46_RS03775 or HLX46_RS04145 or HLX46_RS04150 or HLX46_RS04715 or HLX46_RS05200 or HLX46_RS05385 or HLX46_RS05620 or HLX46_RS05910 or HLX46_RS06110 or HLX46_RS08450 or HLX46_RS08810 or HLX46_RS08905 or HLX46_RS08920 or HLX46_RS11115 or HLX46_RS12495 or HLX46_RS12755 or HLX46_RS12930 or HLX46_RS13215 or HLX46_RS13285 or HLX46_RS14420 and HLX46_RS01115 and HLX46_RS05350 or HLX46_RS13910 and HLX46_RS07660 and HLX46_RS09090 and HLX46_RS11385 or HLX46_RS08355.
- MNXM738702 + MNXM735438 + MNXM1174 => H2O + MNXM5 + MNXM1107209 in the cytosol_4. MNXR191156_c4, encoded by HLX46_RS05705.
- MNXM738702 + MNXM735438 + MNXM730282 => H2O + MNXM5 + MNXM730275 in the cytosol_4. MNXR102266_c4, encoded by HLX46_RS05705.
- MNXM726703 => MNXM829 in the cytosol_4. MNXR145739_c4, encoded by HLX46_RS12580.
- MNXM829 => MNXM726704 in the cytosol_4. MNXR145738_c4_r, encoded by HLX46_RS12580.
- MNXM726704 => MNXM1 + MNXM726950 in the cytosol_4. MNXR145732_c4_r, encoded by HLX46_RS12575.
- MNXM829 => MNXM726703 in the cytosol_4. MNXR145739_c4_r, encoded by HLX46_RS12580.
- MNXM727657 + MNXM2112 => MNXM1 + MNXM124865 + MNXM1105116 in the cytosol_4. MNXR173316_c4, encoded by HLX46_RS05620.
- MNXM727657 + MNXM371 => MNXM1106179 in the cytosol_4. MNXR107164_c4_r, encoded by HLX46_RS01205 or HLX46_RS13445.
- MNXM1106179 => MNXM727657 + MNXM371 in the cytosol_4. MNXR107164_c4, encoded by HLX46_RS01205 or HLX46_RS13445.
- MNXM727657 + MNXM736420 => MNXM728224 in the cytosol_4. MNXR147845_c4_r, encoded by HLX46_RS01205 or HLX46_RS13445.
- MNXM728224 => MNXM727657 + MNXM736420 in the cytosol_4. MNXR147845_c4, encoded by HLX46_RS01205 or HLX46_RS13445.
- MNXM726711 + MNXM62700 => MNXM5791 in the cytosol_4. MNXR99588_c4_r, no gene assigned.
- MNXM5791 => MNXM726711 + MNXM62700 in the cytosol_4. MNXR99588_c4, no gene assigned.
- MNXM739669 + MNXM5258 => MNXM1137674 + MNXM7630 in the cytosol_4. MNXR144688_c4, encoded by HLX46_RS01370.
- H2O + MNXM1137674 => 2 MNXM1 + MNXM9 + MNXM733032 in the cytosol_4. MNXR195399_c4, encoded by HLX46_RS10975.
- MNXM1104529 + MNXM733032 => MNXM1104823 + MNXM1101902 in the cytosol_4. MNXR152763_c4, encoded by HLX46_RS04850.
- MNXM1137674 + MNXM7630 => MNXM739669 + MNXM5258 in the cytosol_4. MNXR144688_c4_r, encoded by HLX46_RS01370.
- MNXM1104529 + MNXM732171 => MNXM1102128 + MNXM728115 in the cytosol_4. MNXR146661_c4, encoded by HLX46_RS03165.
- MNXM1108369 => MNXM1104370 in the cytosol_4. MNXR151394_c4, encoded by HLX46_RS02420.
- MNXM1104370 => MNXM1108369 in the cytosol_4. MNXR151394_c4_r, encoded by HLX46_RS02420.
- MNXM694 => MNXM729302 + MNXM23 in the cytosol_4. MNXR104338_c4, encoded by HLX46_RS06650.
- 3 MNXM735438 + MNXM351 => 3 MNXM732620 + MNXM1108136 in the cytosol_4. MNXR103132_c4, encoded by HLX46_RS13725.
- H2O + MNXM252 => MNXM1 + MNXM465 in the cytosol_4. MNXR97428_c4, encoded by HLX46_RS07750.
- MNXM252 + MNXM12236 => MNXM235 + MNXM89812 in the cytosol_4. MNXR137644_c4, encoded by HLX46_RS11835.
- MNXM252 + MNXM1755 => MNXM235 + MNXM1843 in the cytosol_4. MNXR137645_c4, encoded by HLX46_RS11835.
- MNXM252 + MNXM740100 => MNXM235 + MNXM376 in the cytosol_4. MNXR137904_c4, encoded by HLX46_RS11835.
- MNXM509 + MNXM252 => MNXM223 + MNXM235 in the cytosol_4. MNXR97421_c4, encoded by HLX46_RS11835.
- MNXM1105983 + MNXM1102072 => 2 MNXM1 + MNXM1104391 + MNXM1103313 + MNXM39 + MNXM738804 + MNXM726638 in the cytosol_4. MNXR175676_c4, encoded by HLX46_RS12485.
- MNXM1105912 => H2O + MNXM1104270 in the cytosol_4. MNXR192124_c4, encoded by HLX46_RS08465 and HLX46_RS01230 or HLX46_RS11430.
- MNXM1105731 + MNXM738656 => H2O + MNXM741013 in the cytosol_4. MNXR145563_c4_r, encoded by HLX46_RS01370 or HLX46_RS03195.
- H2O + MNXM741013 => MNXM1105731 + MNXM738656 in the cytosol_4. MNXR145563_c4, encoded by HLX46_RS01370 or HLX46_RS03195.
- MNXM1105731 + MNXM741018 => H2O + MNXM738656 in the cytosol_4. MNXR152197_c4_r, encoded by HLX46_RS01370 or HLX46_RS03195.
- H2O + MNXM738656 => MNXM1105731 + MNXM741018 in the cytosol_4. MNXR152197_c4, encoded by HLX46_RS01370 or HLX46_RS03195.
- MNXM1105731 + MNXM741015 => H2O + MNXM738662 in the cytosol_4. MNXR152199_c4_r, encoded by HLX46_RS01370 or HLX46_RS03195.
- H2O + MNXM738662 => MNXM1105731 + MNXM741015 in the cytosol_4. MNXR152199_c4, encoded by HLX46_RS01370 or HLX46_RS03195.
- MNXM3 + MNXM1104679 + MNXM1108472 => MNXM1 + MNXM9 + MNXM40333 + MNXM730303 in the cytosol_4. MNXR148804_c4, encoded by HLX46_RS03185.
- H2O + MNXM738702 => MNXM1093419 in the cytosol_4. MNXR159749_c4, spontaneous (no gene).
- MNXM1093419 => MNXM1093420 in the cytosol_4. MNXR159752_c4, encoded by HLX46_RS01325.
- MNXM1093420 => MNXM1093419 in the cytosol_4. MNXR159752_c4_r, encoded by HLX46_RS01325.
- MNXM738702 + MNXM4027 => MNXM5 + MNXM9 + MNXM1453 in the cytosol_4. MNXR134428_c4, encoded by HLX46_RS14000.
- MNXM738702 + MNXM5925 => MNXM5 + MNXM738068 + MNXM490899 in the cytosol_4. MNXR106738_c4, encoded by HLX46_RS02950.
- MNXM738702 + 2 MNXM735438 + 2 MNXM1107903 => MNXM1 + MNXM5 + 2 MNXM732398 in the cytosol_4. MNXR192004_c4, encoded by HLX46_RS11245.
- 2 MNXM146250 + MNXM1107623 => 4 MNXM1 + MNXM1105927 + 2 MNXM145882 + 2 MNXM726711 in the cytosol_4. MNXR99540_c4, encoded by HLX46_RS14365.
- MNXM1107623 + 2 MNXM146230 => 4 MNXM1 + MNXM1105927 + 2 MNXM726711 + 2 MNXM146229 in the cytosol_4. MNXR104245_c4, encoded by HLX46_RS14365.
- H2O + MNXM146229 => MNXM148507 + MNXM146623 in the cytosol_4. MNXR104250_c4, encoded by HLX46_RS14365.
- H2O + MNXM148507 => MNXM1 + MNXM729151 + MNXM146623 in the cytosol_4. MNXR104243_c4, encoded by HLX46_RS14365.
- H2O + MNXM729151 => MNXM737787 + MNXM455 in the cytosol_4. MNXR153336_c4, no gene assigned.
- MNXM1107623 + 2 MNXM146231 => 4 MNXM1 + MNXM1105927 + 2 MNXM726711 + 2 MNXM145924 in the cytosol_4. MNXR104254_c4, encoded by HLX46_RS14365.
- H2O + MNXM234 => MNXM9 + MNXM492 in the cytosol_4. MNXR102028_c4, encoded by HLX46_RS08215.
- H2O + MNXM1105905 => 2 MNXM1 + MNXM727276 + MNXM1105920 in the cytosol_4. MNXR173332_c4, encoded by HLX46_RS02195 or HLX46_RS11435.
- MNXM1105905 => MNXM1 + H2O + MNXM1104781 in the cytosol_4. MNXR189353_c4_r, encoded by HLX46_RS11430.
- H2O + MNXM1104781 => MNXM726149 in the cytosol_4. MNXR151688_c4, encoded by HLX46_RS11430.
- H2O + MNXM726149 => MNXM1 + MNXM727276 + MNXM1105919 in the cytosol_4. MNXR151623_c4, encoded by HLX46_RS02195 or HLX46_RS11435.
- MNXM726149 => H2O + MNXM1104781 in the cytosol_4. MNXR151688_c4_r, encoded by HLX46_RS11430.
- MNXM89661 => MNXM1107753 in the cytosol_4. MNXR191571_c4_r, encoded by HLX46_RS01460 or HLX46_RS12930.
- MNXM89661 => H2O + MNXM1092518 in the cytosol_4. MNXR191427_c4_r, encoded by HLX46_RS01460.
- H2O + MNXM91053 => 2 MNXM1 + MNXM66 + MNXM83847 in the cytosol_4. MNXR135844_c4, encoded by HLX46_RS10320.
- MNXM741334 + MNXM1094289 + MNXM739517 => MNXM1 + MNXM26 + MNXM123 + MNXM726339 + MNXM729079 in the cytosol_4. MNXR152914_c4, encoded by HLX46_RS11115.
- MNXM90 + MNXM1107828 => H2O + MNXM1107699 in the cytosol_4. MNXR145916_c4_r, encoded by HLX46_RS11255.
- H2O + MNXM1107699 => MNXM90 + MNXM1107828 in the cytosol_4. MNXR145916_c4, encoded by HLX46_RS11255.
- MNXM90 + MNXM601 => MNXM457 + MNXM765 in the cytosol_4. MNXR136761_c4, encoded by HLX46_RS01205 or HLX46_RS13445.
- MNXM916 => MNXM1 + H2O + MNXM911 in the cytosol_4. MNXR95853_c4, no gene assigned.
- H2O + MNXM1101868 => MNXM9 + MNXM1103335 in the cytosol_4. MNXR188527_c4, encoded by HLX46_RS08215.
- H2O + MNXM728618 => MNXM1 + MNXM1043 + MNXM740696 in the cytosol_4. MNXR150155_c4, no gene assigned.
- MNXM83 + MNXM811 => MNXM1 + MNXM11 + MNXM741170 in the cytosol_4. MNXR110950_c4, encoded by HLX46_RS08535.
- 7 MNXM83 + MNXM1102546 => 7 MNXM1 + 7 MNXM11 + MNXM1137674 in the cytosol_4. MNXR195401_c4, encoded by HLX46_RS06015.
- 5 MNXM83 + MNXM728266 => 5 MNXM1 + 5 MNXM11 + MNXM741170 in the cytosol_4. MNXR112686_c4, encoded by HLX46_RS08535.
- MNXM83 + MNXM7287 => 3 MNXM1 + MNXM11 + MNXM731628 in the cytosol_4. MNXR112252_c4, encoded by HLX46_RS06015.
- MNXM83 + MNXM731628 => MNXM1 + MNXM11 + MNXM1137674 in the cytosol_4. MNXR110952_c4, encoded by HLX46_RS06015.
- MNXM83 + MNXM7288 => MNXM1 + MNXM11 + MNXM7287 in the cytosol_4. MNXR112251_c4, encoded by HLX46_RS06015.
- MNXM83 + MNXM7285 => MNXM1 + MNXM11 + MNXM7288 in the cytosol_4. MNXR112250_c4, encoded by HLX46_RS06015.
- MNXM83 + MNXM7286 => MNXM1 + MNXM11 + MNXM7285 in the cytosol_4. MNXR112249_c4, encoded by HLX46_RS06015.
- MNXM83 + MNXM726465 => MNXM1 + MNXM11 + MNXM731634 in the cytosol_4. MNXR145197_c4, encoded by HLX46_RS08535.
- MNXM83 + MNXM728266 => MNXM1 + MNXM11 + MNXM732668 in the cytosol_4. MNXR145011_c4, encoded by HLX46_RS08535.
- MNXM83 + MNXM732668 => MNXM1 + MNXM11 + MNXM726465 in the cytosol_4. MNXR146117_c4, encoded by HLX46_RS08535.
- 7 MNXM83 + MNXM100 => 7 MNXM1 + 7 MNXM11 + MNXM741170 in the cytosol_4. MNXR112685_c4, encoded by HLX46_RS08535.
- MNXM232 + MNXM731835 => MNXM23 + MNXM191 in the cytosol_4. MNXR101273_c4, encoded by HLX46_RS12785 or HLX46_RS12790 or (HLX46_RS01795 and HLX46_RS01800 and HLX46_RS01805).
- MNXM509 + MNXM731835 => MNXM23 + MNXM223 in the cytosol_4. MNXR101275_c4, encoded by HLX46_RS12785 or HLX46_RS12790 or (HLX46_RS01795 and HLX46_RS01800 and HLX46_RS01805).
- MNXM731835 + 2 MNXM731953 => 2 MNXM1 + MNXM23 + 2 MNXM731962 in the cytosol_4. MNXR151783_c4, encoded by HLX46_RS12785.
- 2 MNXM731953 + MNXM13204 => 2 MNXM1 + 2 MNXM731962 + MNXM723089 in the cytosol_4. MNXR152585_c4, encoded by HLX46_RS03290 and HLX46_RS04515.
- H2O + MNXM1103908 => 2 MNXM1 + MNXM727276 + MNXM872 in the cytosol_4. MNXR107991_c4, encoded by HLX46_RS02195 or HLX46_RS11435.
- H2O + MNXM1103908 => 2 MNXM1 + MNXM727276 + MNXM872 in the cytosol_4. MNXR190438_c4, encoded by HLX46_RS02195 or HLX46_RS11435.
- MNXM1105999 => MNXM729920 in the cytosol_4. MNXR152761_c4, encoded by HLX46_RS03605.
- MNXM1101474 + MNXM729920 => MNXM11 + MNXM1104529 in the cytosol_4. MNXR146658_c4, encoded by HLX46_RS02330.
- MNXM729920 => MNXM1105999 in the cytosol_4. MNXR152761_c4_r, encoded by HLX46_RS03605.
- MNXM1105131 => MNXM726902 in the cytosol_4. MNXR191966_c4_r, encoded by HLX46_RS13350.
- MNXM726902 => MNXM1105131 in the cytosol_4. MNXR191966_c4, encoded by HLX46_RS13350.
- H2O + MNXM730135 => MNXM1 + MNXM1104899 + MNXM962 in the cytosol_4. MNXR104901_c4, encoded by HLX46_RS07165 or HLX46_RS07170.
- MNXM1102072 + MNXM92324 => MNXM1102167 + MNXM92449 in the cytosol_4. MNXR108440_c4, encoded by HLX46_RS01410 or HLX46_RS07220.
- MNXM1102072 + MNXM1903 => MNXM1 + MNXM1102167 + MNXM90440 in the cytosol_4. MNXR188982_c4, encoded by HLX46_RS08545.
- MNXM1102072 + MNXM414 => MNXM1 + MNXM1102167 + MNXM2152 in the cytosol_4. MNXR110922_c4, encoded by HLX46_RS03850 and HLX46_RS00910.
- MNXM1102072 + MNXM2152 => MNXM1102167 + MNXM739345 in the cytosol_4. MNXR149828_c4, encoded by HLX46_RS03850 and HLX46_RS00910.
- MNXM1103553 + MNXM1102072 + MNXM36 => MNXM1 + MNXM1103313 + MNXM738804 + MNXM1100966 + MNXM8975 in the cytosol_4. MNXR122271_c4, encoded by HLX46_RS08740.
- MNXM741334 + MNXM2245 => H2O + MNXM729076 + MNXM738804 in the cytosol_4. MNXR151715_c4, encoded by HLX46_RS01420 or HLX46_RS02945 or HLX46_RS08640 or (HLX46_RS01420 and HLX46_RS10390) or (HLX46_RS02945 and HLX46_RS10390).
- MNXM741334 + MNXM1104555 => 2 MNXM1 + MNXM1103458 + MNXM729076 + MNXM726339 in the cytosol_4. MNXR145903_c4, encoded by HLX46_RS00255 or HLX46_RS01420 or HLX46_RS02945.
- MNXM741334 + MNXM1103553 => H2O + MNXM729076 + MNXM344 in the cytosol_4. MNXR146342_c4, encoded by HLX46_RS02065.
- H2O + MNXM344 => MNXM332 + MNXM647 in the cytosol_4. MNXR102057_c4, encoded by HLX46_RS06055.
- H2O + MNXM344 => MNXM1 + MNXM9 + MNXM436 in the cytosol_4. MNXR102044_c4, no gene assigned.
- MNXM741334 + MNXM1103718 => H2O + MNXM729076 + MNXM360 in the cytosol_4. MNXR146346_c4, encoded by HLX46_RS02065.
- 2 H2O + MNXM360 => MNXM1 + MNXM729302 + MNXM11 + MNXM234 in the cytosol_4. MNXR110979_c4, encoded by HLX46_RS00290.
- H2O + MNXM360 => MNXM1 + MNXM9 + MNXM411 in the cytosol_4. MNXR102046_c4, no gene assigned.
- MNXM741334 + MNXM1101474 => H2O + MNXM729076 + MNXM452 in the cytosol_4. MNXR146350_c4, encoded by HLX46_RS02065.
- H2O + MNXM452 => MNXM1 + MNXM9 + MNXM572 in the cytosol_4. MNXR102047_c4, no gene assigned.
- MNXM741334 + MNXM1104555 => MNXM1 + MNXM1103458 + MNXM726339 + MNXM729079 in the cytosol_4. MNXR145906_c4, encoded by HLX46_RS00255 or HLX46_RS01420 and HLX46_RS02945.
- MNXM1103428 + MNXM1107945 => MNXM1 + MNXM1104559 + MNXM1103932 in the cytosol_4. MNXR189916_c4, encoded by HLX46_RS07090.
- H2O + MNXM266 => MNXM729302 + MNXM234 in the cytosol_4. MNXR155691_c4, no gene assigned.
- H2O + MNXM266 => MNXM9 + MNXM704 in the cytosol_4. MNXR102033_c4, encoded by HLX46_RS08215.
- H2O + MNXM1103718 => MNXM1 + MNXM11 + MNXM1103302 in the cytosol_4. MNXR188545_c4, encoded by HLX46_RS02360 or HLX46_RS06995 or HLX46_RS11370.
- MNXM1103718 + MNXM1107945 => MNXM1 + MNXM1102191 + MNXM1103932 in the cytosol_4. MNXR189052_c4, encoded by HLX46_RS07090.
- MNXM1103718 + MNXM731669 => MNXM1 + MNXM11 + MNXM734067 in the cytosol_4. MNXR153306_c4, encoded by HLX46_RS04000.
- MNXM1103718 + MNXM737491 => MNXM1 + MNXM11 + MNXM736454 in the cytosol_4. MNXR153311_c4, encoded by HLX46_RS04000.
- MNXM1103718 + MNXM91919 => MNXM11 + MNXM91139 in the cytosol_4. MNXR190780_c4, encoded by HLX46_RS04000.
- MNXM1103718 + MNXM6581 => MNXM1 + MNXM11 + MNXM8380 in the cytosol_4. MNXR136221_c4, encoded by HLX46_RS04000.
- MNXM1103718 + MNXM6583 => MNXM1 + MNXM11 + MNXM8382 in the cytosol_4. MNXR136218_c4, encoded by HLX46_RS04000.
- MNXM1103718 + MNXM6574 => MNXM1 + MNXM11 + MNXM8378 in the cytosol_4. MNXR136220_c4, encoded by HLX46_RS04000.
- MNXM1103718 + MNXM6573 => MNXM1 + MNXM11 + MNXM8377 in the cytosol_4. MNXR136217_c4, encoded by HLX46_RS04000.
- MNXM1103718 + MNXM6582 => MNXM1 + MNXM11 + MNXM8381 in the cytosol_4. MNXR136219_c4, encoded by HLX46_RS04000.
- MNXM1103718 + MNXM6580 => MNXM1 + MNXM11 + MNXM8379 in the cytosol_4. MNXR136216_c4, encoded by HLX46_RS04000.
- H2O + MNXM1101474 => MNXM1 + MNXM9 + MNXM1102128 in the cytosol_4. MNXR188499_c4, no gene assigned.
- MNXM1101474 + MNXM1107945 => MNXM1 + MNXM1102128 + MNXM1103932 in the cytosol_4. MNXR108040_c4, encoded by HLX46_RS07090.
- MNXM727527 => H2O + MNXM1212 in the cytosol_4. MNXR148516_c4, no gene assigned.
- H2O + MNXM1104555 => 2 MNXM1 + MNXM1103458 + MNXM58 in the cytosol_4. MNXR188613_c4, encoded by HLX46_RS01880 or HLX46_RS08680 or HLX46_RS14310.
- MNXM1091830 => H2O + MNXM1094012 in the cytosol_4. MNXR156091_c4_r, encoded by HLX46_RS11430.
- H2O + MNXM1094012 => MNXM1092460 in the cytosol_4. MNXR162520_c4_r, no gene assigned.
- MNXM1045 => H2O + MNXM440 in the cytosol_4. MNXR138624_c4, no gene assigned.
- MNXM1091831 => H2O + MNXM1094014 in the cytosol_4. MNXR156092_c4_r, encoded by HLX46_RS11430.
- H2O + MNXM1094014 => MNXM1092462 in the cytosol_4. MNXR162521_c4_r, no gene assigned.
- MNXM1091827 => H2O + MNXM1093996 in the cytosol_4. MNXR156093_c4_r, encoded by HLX46_RS11430.
- H2O + MNXM1093996 => MNXM1092456 in the cytosol_4. MNXR162522_c4_r, no gene assigned.
- MNXM611 => H2O + MNXM1137687 in the cytosol_4. MNXR195433_c4, encoded by HLX46_RS07640.
- MNXM1091828 => H2O + MNXM1094000 in the cytosol_4. MNXR156094_c4_r, encoded by HLX46_RS11430.
- H2O + MNXM1094000 => MNXM1092458 in the cytosol_4. MNXR162523_c4_r, no gene assigned.
- MNXM1091834 => H2O + MNXM1094025 in the cytosol_4. MNXR156095_c4_r, encoded by HLX46_RS11430.
- H2O + MNXM1094025 => MNXM1092464 in the cytosol_4. MNXR162524_c4_r, no gene assigned.
- MNXM1091825 => H2O + MNXM1093698 in the cytosol_4. MNXR156096_c4_r, encoded by HLX46_RS11430.
- H2O + MNXM1093698 => MNXM1092452 in the cytosol_4. MNXR162525_c4_r, no gene assigned.
- MNXM1091826 => H2O + MNXM1093833 in the cytosol_4. MNXR156090_c4_r, encoded by HLX46_RS11430.
- H2O + MNXM1093833 => MNXM1092454 in the cytosol_4. MNXR162519_c4_r, no gene assigned.
- H2O + MNXM820 => MNXM1 + MNXM729302 + MNXM25 + MNXM159 in the cytosol_4. MNXR104384_c4, encoded by HLX46_RS03340.
- MNXM1091809 => H2O + MNXM1093436 in the cytosol_4. MNXR156089_c4_r, encoded by HLX46_RS11430.
- H2O + MNXM1093436 => MNXM1092449 in the cytosol_4. MNXR162518_c4_r, no gene assigned.
- MNXM1091802 => H2O + MNXM1093195 in the cytosol_4. MNXR156088_c4_r, encoded by HLX46_RS11430.
- H2O + MNXM1093195 => MNXM1092446 in the cytosol_4. MNXR162540_c4_r, no gene assigned.
- H2O + MNXM1103553 => MNXM1 + MNXM11 + MNXM1101285 in the cytosol_4. MNXR188543_c4, encoded by HLX46_RS02360 or HLX46_RS10070.
- H2O + MNXM1103553 => MNXM332 + MNXM1103400 in the cytosol_4. MNXR188551_c4, encoded by HLX46_RS06055.
- H2O + MNXM1103553 => MNXM1 + MNXM1103590 in the cytosol_4. MNXR189537_c4, encoded by HLX46_RS06150.
- 3 H2O + MNXM1103553 => 2 MNXM1 + 2 MNXM9 + MNXM2470 in the cytosol_4. MNXR110978_c4, encoded by HLX46_RS06150 or HLX46_RS11620.
- MNXM1103553 + MNXM92760 => MNXM1 + MNXM11 + MNXM92324 in the cytosol_4. MNXR108458_c4, encoded by HLX46_RS01410 or HLX46_RS07220.
- MNXM1103553 + MNXM2657 => MNXM11 + MNXM5166 in the cytosol_4. MNXR113176_c4, encoded by HLX46_RS03805.
- H2O + MNXM1104543 => 2 MNXM1 + MNXM728294 + MNXM373 in the cytosol_4. MNXR190946_c4, encoded by HLX46_RS01880 or HLX46_RS08680 or HLX46_RS14310.
- MNXM8 + MNXM728793 => MNXM1 + MNXM172 + MNXM10 in the cytosol_4. MNXR145013_c4_r, encoded by HLX46_RS01470 or HLX46_RS01905 or HLX46_RS03685 or HLX46_RS03735 or HLX46_RS03775 or HLX46_RS06485 or HLX46_RS08810 or HLX46_RS13215.
- MNXM731281 => MNXM169454 in the cytosol_4. MNXR146751_c4_r, no gene assigned.
- H2O + MNXM146251 => MNXM730267 in the cytosol_4. MNXR137939_c4, encoded by HLX46_RS08785.
- MNXM730267 => MNXM172 + MNXM23 in the cytosol_4. MNXR151677_c4, encoded by HLX46_RS08790.
- MNXM146251 => MNXM727978 in the cytosol_4. MNXR143163_c4, encoded by HLX46_RS02300 or HLX46_RS09110.
- H2O + MNXM727978 => MNXM730267 in the cytosol_4. MNXR152226_c4, encoded by HLX46_RS08785.
- MNXM727978 => MNXM146251 in the cytosol_4. MNXR143163_c4_r, encoded by HLX46_RS02300 or HLX46_RS09110.
- H2O + MNXM726235 => MNXM1 + MNXM402 + MNXM740696 in the cytosol_4. MNXR148506_c4, encoded by HLX46_RS03040 or HLX46_RS07220 or HLX46_RS08310.
- H2O + MNXM728548 => MNXM1 + MNXM314 + MNXM740696 in the cytosol_4. MNXR150158_c4, no gene assigned.
- H2O + MNXM1102152 => MNXM1 + MNXM9 + MNXM4133 in the cytosol_4. MNXR188535_c4, no gene assigned.
- MNXM405 => MNXM1453 in the cytosol_4. MNXR99850_c4_r, encoded by HLX46_RS07500.
- H2O + MNXM1561 => MNXM1 + MNXM9 + MNXM1189 in the cytosol_4. MNXR100099_c4, encoded by HLX46_RS04480.
- MNXM6020 => H2O + MNXM1092825 in the cytosol_4. MNXR162530_c4, no gene assigned.
- H2O + MNXM1092825 => MNXM1091778 in the cytosol_4. MNXR156102_c4_r, encoded by HLX46_RS11430.
- MNXM1091778 => H2O + MNXM1092825 in the cytosol_4. MNXR156102_c4, encoded by HLX46_RS11430.
- H2O + MNXM1092825 => MNXM6020 in the cytosol_4. MNXR162530_c4_r, no gene assigned.
- H2O + MNXM6020 => MNXM1 + MNXM727276 + MNXM1092439 in the cytosol_4. MNXR162545_c4, encoded by HLX46_RS09360.
- H2O + MNXM394 => MNXM1 + MNXM9 + MNXM152 in the cytosol_4. MNXR102048_c4, no gene assigned.
- H2O + MNXM729177 => MNXM25 + MNXM644 in the cytosol_4. MNXR104300_c4, encoded by HLX46_RS00645 or HLX46_RS13070.
- MNXM731818 => MNXM123 + MNXM1108057 in the cytosol_4. MNXR146295_c4, encoded by HLX46_RS03725.
- 2 MNXM728266 => MNXM1 + MNXM11 + MNXM731557 in the cytosol_4. MNXR146009_c4, encoded by HLX46_RS06695 and HLX46_RS05195.
- MNXM731557 => MNXM1 + MNXM11 + MNXM557 in the cytosol_4. MNXR148606_c4, encoded by HLX46_RS06695 and HLX46_RS05195.
- MNXM731557 => MNXM1 + MNXM11 + MNXM729043 in the cytosol_4. MNXR149849_c4, encoded by HLX46_RS06695 and HLX46_RS05195.
- H2O + MNXM4506 => 2 MNXM1 + MNXM1103302 + MNXM7962 in the cytosol_4. MNXR96508_c4, no gene assigned.
- H2O + MNXM817 => MNXM26 + MNXM741175 in the cytosol_4. MNXR95377_c4, encoded by HLX46_RS01585 or HLX46_RS09155 or HLX46_RS13070.
- H2O + MNXM3560 => 2 MNXM1 + MNXM1103302 + MNXM5402 in the cytosol_4. MNXR190774_c4, no gene assigned.
- MNXM1104235 => H2O + MNXM1137668 in the cytosol_4. MNXR195397_c4_r, no gene assigned.
- MNXM158 + MNXM3548 => H2O + MNXM1103104 in the cytosol_4. MNXR173147_c4_r, encoded by HLX46_RS06545.
- H2O + MNXM1103104 => MNXM158 + MNXM3548 in the cytosol_4. MNXR173147_c4, encoded by HLX46_RS06545.
- H2O + MNXM90185 => MNXM1 + MNXM740692 + MNXM750 in the cytosol_4. MNXR99125_c4, encoded by HLX46_RS13250.
- H2O + MNXM1094024 => 7 MNXM1 + MNXM11 + MNXM1103553 in the cytosol_4. MNXR162297_c4, encoded by HLX46_RS10685.
- H2O + MNXM1093274 => MNXM1 + MNXM731834 + MNXM490899 in the cytosol_4. MNXR100353_c4, encoded by HLX46_RS12115 or HLX46_RS12460.
- H2O + MNXM1106007 => MNXM1104724 in the cytosol_4. MNXR153432_c4_r, encoded by HLX46_RS01230 or HLX46_RS01240 or HLX46_RS11430.
- MNXM1104724 => H2O + MNXM1106007 in the cytosol_4. MNXR153432_c4, encoded by HLX46_RS01230 or HLX46_RS01240 or HLX46_RS11430.
- H2O + MNXM1094272 => MNXM1091773 in the cytosol_4. MNXR156105_c4_r, encoded by HLX46_RS11430.
- MNXM1091773 => H2O + MNXM1094272 in the cytosol_4. MNXR156105_c4, encoded by HLX46_RS11430.
- H2O + MNXM1093137 => MNXM1091801 in the cytosol_4. MNXR156104_c4_r, encoded by HLX46_RS11430.
- MNXM1091801 => H2O + MNXM1093137 in the cytosol_4. MNXR156104_c4, encoded by HLX46_RS11430.
- H2O + MNXM1093491 => MNXM1091822 in the cytosol_4. MNXR156103_c4_r, encoded by HLX46_RS11430.
- MNXM1091822 => H2O + MNXM1093491 in the cytosol_4. MNXR156103_c4, encoded by HLX46_RS11430.
- H2O + MNXM1093111 => MNXM1091799 in the cytosol_4. MNXR156100_c4_r, encoded by HLX46_RS11430.
- MNXM1091799 => H2O + MNXM1093111 in the cytosol_4. MNXR156100_c4, encoded by HLX46_RS11430.
- MNXM727501 + 2 MNXM146230 => 4 MNXM1 + MNXM270 + 2 MNXM726711 + 2 MNXM146229 in the cytosol_4. MNXR104246_c4, encoded by HLX46_RS14365.
- MNXM727501 + 2 MNXM146231 => 4 MNXM1 + MNXM270 + 2 MNXM726711 + 2 MNXM145924 in the cytosol_4. MNXR104255_c4, encoded by HLX46_RS14365.
- MNXM731817 => MNXM123 + MNXM1108056 in the cytosol_4. MNXR146294_c4, encoded by HLX46_RS03725.
- MNXM1108056 => MNXM9407 in the cytosol_4. MNXR192416_c4, spontaneous (no gene).
- H2O + MNXM9407 => MNXM30887 in the cytosol_4. MNXR101756_c4, spontaneous (no gene).
- H2O + MNXM1103300 => 2 MNXM1 + MNXM728294 + MNXM1108016 in the cytosol_4. MNXR190936_c4, encoded by HLX46_RS01880 or HLX46_RS08680 or HLX46_RS14310.
- H2O + MNXM728132 => MNXM1 + MNXM11 + MNXM729421 in the cytosol_4. MNXR146120_c4, encoded by HLX46_RS10995.
- H2O + MNXM729421 => MNXM1397 in the cytosol_4. MNXR146118_c4, encoded by HLX46_RS05355.
- MNXM1489 => MNXM1455 in the cytosol_4. MNXR103156_c4, encoded by HLX46_RS03085 or HLX46_RS13920.
- H2O + MNXM1103344 + MNXM249 => MNXM11 + MNXM1107744 in the cytosol_4. MNXR115959_c4, encoded by HLX46_RS08185.
- MNXM1091757 => H2O + MNXM1091951 in the cytosol_4. MNXR156098_c4_r, encoded by HLX46_RS11430.
- MNXM1091758 => H2O + MNXM1091994 in the cytosol_4. MNXR156097_c4_r, encoded by HLX46_RS11430.
- MNXM726914 => MNXM1 + MNXM1134 in the cytosol_4. MNXR145737_c4, encoded by HLX46_RS07650.
- Iron (Fe3+) + Enterochelin => Fe-enterochlin in the extracellular space. MNXR135812_e4, no gene assigned.
- 2 Citrate [extracellular space] + Iron (Fe3+) [extracellular space] + MNXM3 [cytosol_6] + H2O [cytosol_6] => MNXM1 [cytosol_6] + MNXM40333 [cytosol_6] + MNXM9 [cytosol_6] + 2 MNXM1107753 [cytosol_6] + MNXM726712 [cytosol_6]. MNXR99538_e6, encoded by HLX48_RS00495.
- MNXM1107753 => MNXM89661 in the cytosol_6. MNXR191571_c6, encoded by HLX48_RS04365 or HLX48_RS11580 or HLX48_RS13870.
- MNXM89661 => MNXM25 + MNXM69 in the cytosol_6. MNXR191123_c6, encoded by HLX48_RS07955.
- MNXM25 + MNXM1106156 => MNXM1104774 + MNXM1094052 in the cytosol_6. MNXR188690_c6, encoded by HLX48_RS08815.
- MNXM3 + MNXM727276 + MNXM1094052 => MNXM40333 + MNXM9 + MNXM1106156 in the cytosol_6. MNXR190517_c6, encoded by HLX48_RS03435.
- H2O + MNXM1106156 + MNXM46 => MNXM1 + MNXM727276 + MNXM741276 in the cytosol_6. MNXR189719_c6, encoded by HLX48_RS09850.
- H2O + MNXM1 + MNXM1091681 => MNXM729302 + MNXM770 in the cytosol_6. MNXR153838_c6, no gene assigned.
- MNXM729302 + MNXM337 => H2O + MNXM1 + MNXM23 + MNXM188 in the cytosol_6. MNXR152986_c6, encoded by HLX48_RS05785 or (HLX48_RS05785 and HLX48_RS05790).
- MNXM1104453 + MNXM188 => MNXM11 + MNXM1489 in the cytosol_6. MNXR190678_c6, encoded by HLX48_RS05780.
- H2O + MNXM11 => MNXM1 + 2 MNXM9 in the cytosol_6. MNXR145285_c6, encoded by HLX48_RS01175.
- MNXM1 + MNXM738702 + MNXM1092831 => MNXM1104631 + MNXM5 in the cytosol_6. MNXR153844_c6, encoded by HLX48_RS09380.
- MNXM1 + MNXM1104631 + MNXM738702 => MNXM5 + MNXM1092836 in the cytosol_6. MNXR148962_c6, encoded by HLX48_RS02195.
- MNXM8 + MNXM1092836 => MNXM1 + MNXM1104631 + MNXM10 in the cytosol_6. MNXR152817_c6, encoded by HLX48_RS04815.
- MNXM1 + MNXM10 + MNXM114283 => MNXM341 + MNXM8 in the cytosol_6. MNXR94785_c6, no gene assigned.
- MNXM341 + MNXM8 => MNXM1 + MNXM10 + MNXM963 in the cytosol_6. MNXR107148_c6, encoded by HLX48_RS08560.
- MNXM10 + MNXM473 => MNXM8 + MNXM1093929 in the cytosol_6. MNXR154175_c6, encoded by HLX48_RS04695.
- MNXM8 + MNXM1093929 => MNXM10 + MNXM473 in the cytosol_6. MNXR154175_c6_r, encoded by HLX48_RS04695.
- MNXM1 + MNXM10 + MNXM435 => MNXM8 + MNXM89612 in the cytosol_6. MNXR95709_c6, encoded by HLX48_RS03805 or HLX48_RS04695 or HLX48_RS04700 or HLX48_RS10810 or HLX48_RS14925.
- MNXM3 + MNXM89612 => MNXM1 + MNXM40333 + MNXM66 in the cytosol_6. MNXR100348_c6, encoded by HLX48_RS00165 or HLX48_RS06545.
- MNXM3 + 2 MNXM1 + MNXM582 => MNXM40333 + MNXM1218 in the cytosol_6. MNXR94789_c6, no gene assigned.
- MNXM738702 + MNXM1218 => 2 MNXM1 + MNXM5 + MNXM734080 in the cytosol_6. MNXR102540_c6, encoded by HLX48_RS09975.
- MNXM1 + MNXM738702 + MNXM164 + MNXM735438 => H2O + MNXM5 + MNXM1137688 in the cytosol_6. MNXR195430_c6, encoded by HLX48_RS03385.
- MNXM735438 + MNXM1137688 => 2 MNXM1 + MNXM1134 in the cytosol_6. MNXR195373_c6, encoded by HLX48_RS08855 and HLX48_RS08860.
- MNXM1 + MNXM1134 => MNXM726915 in the cytosol_6. MNXR145736_c6, encoded by HLX48_RS08885.
- MNXM1 + MNXM726915 => MNXM13 + MNXM829 in the cytosol_6. MNXR151144_c6, no gene assigned.
- MNXM3 + H2O + MNXM13 + MNXM1105983 => 2 MNXM1 + MNXM40333 + MNXM9 + MNXM737371 in the cytosol_6. MNXR136160_c6, encoded by HLX48_RS01690 or (HLX48_RS01690 and HLX48_RS01695).
- MNXM1 + MNXM1805 => MNXM13 + MNXM738834 in the cytosol_6. 5HPUDICDC c6, encoded by HLX48_RS01875.
- H2O + MNXM13 => MNXM1 + MNXM60 in the cytosol_6. MNXR100482_c6, encoded by HLX48_RS07490 (can also be spontaneous).
- H2O + 2 MNXM1 + MNXM1104266 + MNXM20 => MNXM727276 + MNXM1104627 in the cytosol_6. MNXR188216_c6, no gene assigned.
- MNXM1104627 => MNXM984 in the cytosol_6. MNXR143678_c6, no gene assigned.
- MNXM8 + MNXM984 => MNXM10 + MNXM13 + MNXM263 in the cytosol_6. MNXR107239_c6, encoded by HLX48_RS00855 or HLX48_RS01645 or HLX48_RS01790.
- MNXM1 + MNXM10 + MNXM75 => MNXM8 + MNXM1108092 in the cytosol_6. MNXR95725_c6, encoded by HLX48_RS03805 or HLX48_RS04695 or HLX48_RS10810.
- MNXM5 + MNXM1108092 => MNXM1 + MNXM738702 + MNXM75 in the cytosol_6. MNXR95726_c6, encoded by HLX48_RS10810.
- MNXM1 + MNXM23 + MNXM159 => MNXM13 + MNXM726902 in the cytosol_6. MNXR151587_c6, encoded by HLX48_RS12745 and HLX48_RS12750.
- H2O + MNXM13 + MNXM73 => MNXM1 + MNXM9 + MNXM46 in the cytosol_6. MNXR103096_c6, encoded by HLX48_RS00700.
- MNXM1 + 2 MNXM23 => MNXM13 + MNXM1103847 in the cytosol_6. MNXR146819_c6, encoded by HLX48_RS01910 or HLX48_RS12750 or HLX48_RS14020 and HLX48_RS12745.
- MNXM1 + MNXM738702 + MNXM1103847 => MNXM5 + MNXM734 in the cytosol_6. MNXR173045_c6, encoded by HLX48_RS12735.
- MNXM5 + MNXM147789 => MNXM1 + MNXM738702 + MNXM1091932 in the cytosol_6. MNXR153944_c6, encoded by HLX48_RS05685.
- MNXM727276 + MNXM1091932 => MNXM1104266 + MNXM1106156 in the cytosol_6. MNXR159074_c6, encoded by HLX48_RS05680.
- MNXM1104266 + MNXM729595 => MNXM26 + MNXM1103802 in the cytosol_6. MNXR190492_c6, encoded by HLX48_RS05225 or HLX48_RS05230.
- MNXM1 + MNXM10 + MNXM1103802 => MNXM8 + MNXM726352 in the cytosol_6. MNXR145158_c6, encoded by HLX48_RS02410.
- MNXM726352 => H2O + MNXM1104270 in the cytosol_6. MNXR147975_c6, no gene assigned.
- MNXM1 + MNXM10 + MNXM1104270 => MNXM8 + MNXM1104300 in the cytosol_6. MNXR152811_c6, encoded by HLX48_RS14625.
- MNXM1104300 + MNXM1105936 => MNXM1105762 + MNXM1104270 in the cytosol_6. MNXR192394_c6, encoded by HLX48_RS04815.
- MNXM1105762 + MNXM1104270 => MNXM1 + MNXM1104300 + MNXM1105937 in the cytosol_6. MNXR192395_c6, encoded by HLX48_RS00955 or HLX48_RS02400.
- MNXM1 + MNXM738702 + MNXM1104300 => MNXM5 + MNXM727276 + MNXM1017 in the cytosol_6. MNXR147171_c6, no gene assigned.
- H2O + MNXM8 + MNXM1017 => 2 MNXM1 + MNXM10 + MNXM458 in the cytosol_6. MNXR95755_c6, encoded by HLX48_RS01630 or HLX48_RS08850.
- MNXM1 + MNXM10 + MNXM1106 => MNXM8 + MNXM1107675 in the cytosol_6. MNXR192398_c6, no gene assigned.
- MNXM3 + MNXM1107675 + MNXM877 => MNXM1 + MNXM40333 + MNXM9 + MNXM1103715 in the cytosol_6. MNXR152869_c6, encoded by HLX48_RS00990.
- H2O + MNXM1103715 => MNXM1107675 + MNXM877 in the cytosol_6. MNXR152875_c6, encoded by HLX48_RS00985.
- MNXM1107675 + MNXM877 => H2O + MNXM1103715 in the cytosol_6. MNXR152875_c6_r, encoded by HLX48_RS00985.
- MNXM3 + MNXM1103715 => MNXM1 + MNXM40333 + MNXM1104880 in the cytosol_6. MNXR190597_c6, encoded by HLX48_RS01000 or HLX48_RS01015.
- MNXM1104880 + MNXM1103553 => MNXM1 + MNXM11 + MNXM1101279 in the cytosol_6. MNXR190513_c6, encoded by HLX48_RS01000.
- MNXM1101279 + MNXM729592 => MNXM1 + MNXM1101285 + MNXM1104551 in the cytosol_6. MNXR152878_c6, encoded by HLX48_RS01005.
- MNXM3 + MNXM1101285 => MNXM40333 + MNXM1103285 in the cytosol_6. MNXR188119_c6, encoded by HLX48_RS02515.
- MNXM3 + MNXM1103285 => MNXM1 + MNXM728294 + MNXM1189 in the cytosol_6. MNXR188099_c6, encoded by HLX48_RS00690 or HLX48_RS02525.
- H2O + MNXM1189 => MNXM11 + MNXM1103285 in the cytosol_6. MNXR188692_c6, encoded by HLX48_RS02525.
- H2O + MNXM1103285 => MNXM1 + MNXM9 + MNXM1101285 in the cytosol_6. MNXR188495_c6, encoded by HLX48_RS07985.
- H2O + MNXM1101285 => MNXM9 + MNXM1103400 in the cytosol_6. MNXR188143_c6, encoded by HLX48_RS04040 or HLX48_RS13605.
- H2O + MNXM1103400 => MNXM1108051 + MNXM733114 in the cytosol_6. MNXR145108_c6, no gene assigned.
- MNXM3 + MNXM1108051 => MNXM1 + MNXM40333 + MNXM1104056 in the cytosol_6. MNXR189840_c6, encoded by HLX48_RS08295.
- MNXM1104056 + MNXM158 => H2O + MNXM2276 in the cytosol_6. MNXR188712_c6, encoded by HLX48_RS13120.
- MNXM1104056 => MNXM145 in the cytosol_6. MNXR189850_c6, encoded by HLX48_RS12410.
- MNXM145 => MNXM39 + MNXM1102294 in the cytosol_6. MNXR190886_c6, encoded by HLX48_RS13010.
- MNXM1102294 + MNXM737103 => 2 H2O + MNXM9 + MNXM1107754 in the cytosol_6. MNXR192628_c6, encoded by HLX48_RS00200 or HLX48_RS13015.
- 2 MNXM1107754 => MNXM270 + MNXM737103 in the cytosol_6. MNXR192029_c6, encoded by HLX48_RS00200 or HLX48_RS13015.
- MNXM1 + MNXM738702 + MNXM270 => MNXM5 + MNXM727501 in the cytosol_6. MNXR153582_c6, encoded by HLX48_RS10045 or HLX48_RS10105.
- MNXM5 + MNXM664 => MNXM1 + MNXM738702 + MNXM1467 in the cytosol_6. MNXR95421_c6, encoded by HLX48_RS13150.
- MNXM1 + MNXM10 + MNXM1467 => MNXM8 + MNXM1137654 in the cytosol_6. MNXR195416_c6, encoded by HLX48_RS14270.
- MNXM1137654 => MNXM664 in the cytosol_6. MNXR195383_c6_r, no gene assigned.
- MNXM8 + MNXM664 => MNXM1 + MNXM10 + MNXM1467 in the cytosol_6. MNXR95419_c6, encoded by HLX48_RS14270.
- MNXM1 + MNXM10 + MNXM1017 => MNXM8 + MNXM3230 in the cytosol_6. MNXR95728_c6, encoded by HLX48_RS13030 or HLX48_RS13150.
- MNXM8 + MNXM3230 => MNXM1 + MNXM10 + MNXM1017 in the cytosol_6. MNXR95728_c6_r, encoded by HLX48_RS13030 or HLX48_RS13150.
- MNXM1 + MNXM738702 + MNXM1017 => MNXM5 + MNXM3230 in the cytosol_6. MNXR95729_c6, encoded by HLX48_RS10810.
- MNXM9 + MNXM5 + MNXM1062 => MNXM1 + MNXM738702 + MNXM1384 in the cytosol_6. MNXR95530_c6, no gene assigned.
- MNXM1 + MNXM738702 + MNXM1384 => MNXM9 + MNXM5 + MNXM1062 in the cytosol_6. MNXR95530_c6_r, no gene assigned.
- H2O + MNXM1062 => MNXM26 + MNXM1093051 in the cytosol_6. MNXR101860_c6, encoded by HLX48_RS08200.
- H2O + MNXM8 + MNXM1093051 => 2 MNXM1 + MNXM10 + MNXM741173 in the cytosol_6. MNXR103352_c6, encoded by HLX48_RS15025.
- MNXM1 + MNXM10 + MNXM606 => H2O + MNXM8 + MNXM132 in the cytosol_6. MNXR97524_c6, encoded by HLX48_RS03165 or HLX48_RS10615.
- MNXM132 + MNXM83 => MNXM11 + MNXM100 in the cytosol_6. MNXR97512_c6, encoded by HLX48_RS04455.
- MNXM83 + MNXM100 => MNXM11 + MNXM1103344 in the cytosol_6. MNXR191085_c6, encoded by HLX48_RS04455.
- H2O + MNXM249 + MNXM1103344 => MNXM11 + MNXM1107744 in the cytosol_6. MNXR115959_c6, encoded by HLX48_RS05110.
- MNXM11 + MNXM1103557 => MNXM1104453 + MNXM235 in the cytosol_6. MNXR188600_c6, encoded by HLX48_RS02490.
- MNXM168 + MNXM1104453 => MNXM11 + MNXM728294 in the cytosol_6. MNXR190607_c6, encoded by HLX48_RS00210.
- MNXM11 + MNXM1107898 => MNXM1 + MNXM9 + MNXM1106095 in the cytosol_6. MNXR107297_c6, encoded by HLX48_RS01185.
- MNXM1106095 => MNXM77 + MNXM739945 in the cytosol_6. MNXR153517_c6, encoded by HLX48_RS09980 or HLX48_RS14845.
- MNXM1 + MNXM23 + MNXM739945 => MNXM13 + MNXM622 in the cytosol_6. MNXR153416_c6, encoded by HLX48_RS04460.
- MNXM13 + MNXM92663 => MNXM1 + MNXM20 + MNXM256 in the cytosol_6. MNXR102244_c6, encoded by HLX48_RS01910 or HLX48_RS12750 or HLX48_RS14020.
- MNXM1 + MNXM23 + MNXM256 => MNXM13 + MNXM148281 in the cytosol_6. MNXR95272_c6, encoded by HLX48_RS01460.
- MNXM3 + MNXM13 + MNXM1140 => 3 MNXM1 + MNXM40333 + MNXM9 + MNXM1020 in the cytosol_6. MNXR97180_c6, encoded by HLX48_RS01075.
- MNXM738068 + MNXM1020 => 2 MNXM1 + MNXM1105732 + MNXM304 in the cytosol_6. MNXR96341_c6, no gene assigned.
- MNXM1105732 => MNXM1105731 in the cytosol_6. MNXR95693_c6, encoded by HLX48_RS04015 or HLX48_RS09485.
- MNXM1105731 + MNXM161 => MNXM23 + MNXM366 in the cytosol_6. MNXR95697_c6, encoded by HLX48_RS01815 or HLX48_RS11905 or (HLX48_RS01815 and HLX48_RS11905).
- MNXM23 + MNXM1705 => MNXM1103847 + MNXM256 in the cytosol_6. MNXR190694_c6, encoded by HLX48_RS12745 or HLX48_RS12750.
- MNXM1103847 => MNXM1638 in the cytosol_6. MNXR188297_c6, encoded by HLX48_RS12735.
- MNXM1 + MNXM738702 + MNXM1638 => MNXM5 + MNXM734 in the cytosol_6. MNXR100904_c6_r, encoded by HLX48_RS12735.
- H2O + MNXM5 + MNXM518 => 2 MNXM1 + MNXM738702 + MNXM383 in the cytosol_6. MNXR95746_c6, encoded by HLX48_RS01630 or HLX48_RS06090.
- 2 MNXM1 + MNXM1105936 + MNXM1093205 => MNXM1105762 + MNXM1093195 in the cytosol_6. MNXR154230_c6, encoded by HLX48_RS04815.
- H2O + MNXM1093195 => MNXM1091802 in the cytosol_6. MNXR156088_c6, encoded by HLX48_RS04835 or HLX48_RS05685.
- MNXM8 + MNXM1091802 => MNXM1 + MNXM10 + MNXM1091891 in the cytosol_6. MNXR158003_c6, encoded by HLX48_RS00950 or HLX48_RS05685.
- MNXM727276 + MNXM1091891 => MNXM1104266 + MNXM733470 in the cytosol_6. MNXR159019_c6, encoded by HLX48_RS05680.